# Biosynthesis of unsaturated fatty acids - Thalassotalea sp. LPB0316
KEGG pathway thab01040
Organism: Thalassotalea sp. LPB0316 (Prokaryotes > Bacteria > other Gammaproteobacteria > Thalassotalea)
Projected from a reference pathway through KEGG orthologs, so not all of it need apply to this organism.
Class: Metabolism > Lipid metabolism

Reactions:
  Palmitoyl-CoA => Hexadecanoic acid. Palmitoyl-CoA + H2O <=> CoA + Hexadecanoic acid (R01274, EC 3.1.2.2, 3.1.2.20, 3.1.2.-). Catalysed by acyl-CoA thioesterase I: LP316_10545; acyl-CoA thioesterase II: tesB (LP316_02965).
  Stearoyl-CoA => Oleoyl-CoA. Stearoyl-CoA + 2 Ferrocytochrome b5 + Oxygen + 2 H+ <=> Oleoyl-CoA + 2 Ferricytochrome b5 + 2 H2O (R02222, EC 1.14.19.1). Catalysed by stearoyl-CoA desaturase (Delta-9 desaturase): LP316_01585.
  Palmitoyl-CoA => Palmitoleoyl-CoA. Palmitoyl-CoA + 2 Ferrocytochrome b5 + Oxygen + 2 H+ <=> Palmitoleoyl-CoA + 2 Ferricytochrome b5 + 2 H2O (R12173, EC 1.14.19.1). Catalysed by stearoyl-CoA desaturase (Delta-9 desaturase): LP316_01585.
